76856.6 (emmamglass/Bacterial_Pathogens_GENRE_Database): Butanoate metabolism
Organism: Fusobacterium nucleatum subsp. nucleatum
7 reactions and 10 genes.
The model file names no subsystems; reactions are grouped by the subsystem or pathway that their identifiers have in BiGG, VMH, KEGG or MetaCyc, so a group may be only a fragment of its pathway.
Gene identifiers with a prefix, such as salq:SYNTR_1647, appear to be sequence matches in KEGG and can belong to other species.

- Butanal + NADH + H+ <-> n-Butanol + NAD in the cytosol. rxn02527 (EC 1.1.1.-), encoded by salq:SYNTR_1647.
- NADPH + H+ + Butanal <-> NADP + n-Butanol in the cytosol. ENZRXN-201-RXN (EC 1.1.1.-), encoded by salq:SYNTR_1647.
- NAD + CoA + Butanal <-> NADH + H+ + Butyryl-CoA in the cytosol. butanal dehydrogenase (EC 1.2.1.10, 1.2.1.57, 1.2.1.87), encoded by cno:NT01CX_0488.
- Acetate + Butyryl-CoA <-> Butyrate + Acetyl-CoA in the cytosol. Butanoyl-CoA:acetate CoA-transferase (EC 2.8.3.8), encoded by fmo:C4N19_04930 or fnu:FN1857 or arf:AR1Y2_0564 or fnu:FN1856.
- (S)-2-Hydroxyglutarate + Acetyl-CoA <-> 2-Hydroxyglutaryl-CoA + Acetate in the cytosol. (E)-Glutaconate CoA-transferase (EC 2.8.3.12), encoded by fnu:FN0203 or fnu:FN0202.
- 4-Hydroxybutanoate + Acetyl-CoA <-> 4-Hydroxybutyryl-CoA + Acetate in the cytosol. RXN-8889 (EC 2.8.3.-), encoded by fnu:FN0621.
- Phosphate + Butyryl-CoA <-> Butanoylphosphate + CoA in the cytosol. Butanoyl-Coa:Phosphate Butanoyltransferase (EC 2.3.1.19), encoded by ddf:DEFDS_1240.

Genes: fnu:FN0203, fnu:FN0202, salq:SYNTR_1647, fmo:C4N19_04930, fnu:FN1857, arf:AR1Y2_0564, fnu:FN1856, cno:NT01CX_0488, ddf:DEFDS_1240, fnu:FN0621